Cofactor and Prosthetic Group Biosynthesis in Pseudomonas aeruginosa PAO1
Subsystem of gapped_model (csiro/PLUM), a genome-scale metabolic model of Pseudomonas aeruginosa PAO1. It holds 68 reactions and 67 genes.
The model file names no subsystems; reactions are grouped by the subsystem or pathway that their identifiers have in BiGG, VMH, KEGG or MetaCyc, so a group may be only a fragment of its pathway.

1. acyl-carrier protein synthase, EC 2.7.8.7
   apoprotein + CoA → acyl carrier protein + H+ + Adenosine 3',5'-bisphosphate  (cytosol)
   Genes: pcpS [PA1165]

2. 4-amino-4-deoxychorismate synthase, EC 2.6.1.85
   Chorismate + L-Glutamine → 4-amino-4-deoxychorismate + L-Glutamate  (cytosol)
   Genes: pabB [PA1758]

3. 4-aminobenzoate synthase, EC 4.1.3.38
   4-amino-4-deoxychorismate → 4-Aminobenzoate + H+ + Pyruvate  (cytosol)
   Genes: pabC [PA2964]

4. 1-deoxy-D-xylulose 5-phosphate synthase, EC 2.2.1.7
   Glyceraldehyde 3-phosphate + H+ + Pyruvate → CO2 + 1-deoxy-D-xylulose 5-phosphate  (cytosol)
   Genes: dxs [PA4044]

5. dihydrofolate synthase, EC 6.3.2.12, 6.3.2.17
   ATP + Dihydropteroate + L-Glutamate → ADP + 7,8-Dihydrofolate + H+ + Phosphate  (cytosol)
   Genes: folC [PA3111]

6. Glutamyl-tRNA synthetase, EC 6.1.1, 6.1.1.17, 6.1.1.24
   ATP + L-Glutamate + tRNA (Glu) → AMP + L-Glutamyl-tRNA(Glu) + Diphosphate  (cytosol)
   Genes: PA4724 or gltX [PA3134]

7. glutamyl-tRNA reductase, EC 1.2.1.70
   L-Glutamyl-tRNA(Glu) + H+ + NADPH → L-Glutamate 1-semialdehyde + NADP+ + tRNA (Glu)  (cytosol)
   Genes: hemA [PA4666]

8. O-Phospho-4-hydroxy-L-threonine:2-oxoglutarate aminotransferase, EC 2.6.1.52
   L-Glutamate + 2-Oxo-3-hydroxy-4-phosphobutanoate ⇌ 2-Oxoglutarate + O-Phospho-4-hydroxy-L-threonine  (cytosol)
   Genes: serC [PA3167]

9. 4-Hydroxy-L-threonine synthase, EC 4.2.3, 4.2.3.1
   H2O + O-Phospho-4-hydroxy-L-threonine → 4-Hydroxy-L-threonine + Phosphate  (cytosol)
   Genes: thrC [PA3735]

10. aspartate 1-decarboxylase, EC 4.1.1.11, 4.1.1.15
   L-Aspartate + H+ → beta-Alanine + CO2  (cytosol)
   Genes: panD [PA4731]

11. pantothenate synthase, EC 6.3.2.1
   beta-Alanine + ATP + (R)-Pantoate → AMP + H+ + (R)-Pantothenate + Diphosphate  (cytosol)
   Genes: panC [PA4730]

12. L-aspartate oxidase, EC 1.4.3.16
   L-Aspartate + O2 → Hydrogen peroxide + H+ + Iminoaspartate  (cytosol)
   Genes: nadB [PA0761]

13. Cobinamide adenyltransferase, EC 2.5.1.17
   ATP + Cobinamide + H2O ⇌ Adenosyl cobinamide + Phosphate + Diphosphate  (cytosol)
   Genes: cobO [PA1272]

14. diaminohydroxyphosphoribosylaminopyrimidine deaminase, EC 3.5.4.26
   2,5-Diamino-6-hydroxy-4-(5'-phosphoribosylamino)-pyrimidine + H2O + H+ → 5-Amino-6-(5'-phosphoribosylamino)uracil + Ammonium  (cytosol)
   Genes: ribD [PA4056]

15. 5-amino-6-(5-phosphoribosylamino)uracil reductase, EC 1.1.1.193
   5-Amino-6-(5'-phosphoribosylamino)uracil + H+ + NADPH → 5-Amino-6-(5'-phosphoribitylamino)uracil + NADP+  (cytosol)
   Genes: ribD [PA4056]

16. dimethylallyltranstransferase, EC 2.5.1.1
   Dimethylallyl diphosphate + Isopentenyl diphosphate → Geranyl diphosphate + Diphosphate  (cytosol)
   Genes: ispA [PA4043]

17. geranyltranstransferase, EC 2.5.1.10
   Geranyl diphosphate + Isopentenyl diphosphate → Farnesyl diphosphate + Diphosphate  (cytosol)
   Genes: ispA [PA4043]

18. Heme O synthase, EC 2.5.1.-
   Farnesyl diphosphate + H2O + Protoheme → H+ + Heme O + Diphosphate  (cytosol)
   Genes: cyoE [PA1321]

19. Octaprenyl pyrophosphate synthase, EC 2.5.1.90
   Farnesyl diphosphate + 5 Isopentenyl diphosphate → all-trans-Octaprenyl diphosphate + 5 Diphosphate  (cytosol)
   Genes: ispB [PA4569]

20. 4-hydroxybenzoate octaprenyltransferase, EC 2.5.1.39
   4-Hydroxybenzoate + all-trans-Octaprenyl diphosphate → 3-Octaprenyl-4-hydroxybenzoate + Diphosphate  (cytosol)
   Genes: ubiA [PA5358]

21. Erythrose 4-phosphate dehydrogenase, EC 1.2.1.72
   D-Erythrose 4-phosphate + H2O + NAD+ ⇌ 4-Phospho-D-erythronate + 2 H+ + NADH  (cytosol)
   Genes: epd [PA0551]

22. Erythronate 4-phosphate (4per) dehydrogenase, EC 1.1.1.290
   4-Phospho-D-erythronate + NAD+ ⇌ H+ + NADH + 2-Oxo-3-hydroxy-4-phosphobutanoate  (cytosol)
   Genes: pdxB [PA1375]

23. enterochelin synthase
   3 (2,3-Dihydroxybenzoyl)adenylate + 3 L-seryl-AMP → 6 AMP + Enterochelin + 9 H+  (cytosol)
   Genes: pcpS [PA1165]

24. Heme B synthesis reaction, EC 4.99.1.1
   Fe2+ + Protoporphyrin → H+ + Protoheme  (cytosol)
   Genes: hemH [PA4655]

25. glutathione synthase, EC 6.3.2.3
   ATP + gamma-L-Glutamyl-L-cysteine + Glycine → ADP + Reduced glutathione + H+ + Phosphate  (cytosol)
   Genes: gshB [PA0407]

26. GTP cyclohydrolase I, EC 3.5.4.16
   GTP + H2O → 2-Amino-4-hydroxy-6-(erythro-1,2,3-trihydroxypropyl)dihydropteridine triphosphate + Formate + H+  (cytosol)
   Genes: folE1 [PA3438] or folE2 [PA1674]

27. GTP diphosphokinase, EC 2.7.6.5
   ATP + GTP → AMP + Guanosine 3'-diphosphate 5'-triphosphate + H+  (cytosol)
   Genes: relA [PA0934]

28. hydroxymethylpyrimidine kinase (ATP), EC 2.7.1.49
   4-Amino-5-hydroxymethyl-2-methylpyrimidine + ATP → 4-Amino-2-methyl-5-phosphomethylpyrimidine + ADP + H+  (cytosol)
   Genes: thiD [PA3975]

29. phosphomethylpyrimidine kinase, EC 2.7.4.7
   4-Amino-2-methyl-5-phosphomethylpyrimidine + ATP → 2-Methyl-4-amino-5-hydroxymethylpyrimidine diphosphate + ADP  (cytosol)
   Genes: thiD [PA3975]

30. thiamine-phosphate diphosphorylase, EC 2.5.1.3
   2-Methyl-4-amino-5-hydroxymethylpyrimidine diphosphate + 4-Methyl-5-(2-phosphoethyl)-thiazole + H+ → Diphosphate + Thiamin monophosphate  (cytosol)
   Genes: PA4400 or thiE [PA3976]

31. isochorismatase, EC 3.3.2.1
   H2O + Isochorismate → 2,3-Dihydro-2,3-dihydroxybenzoate + Pyruvate  (cytosol)
   Genes: phzD2 [PA1902] or phzD1 [PA4213]

32. 2-C-methyl-D-erythritol 4-phosphate cytidylyltransferase, EC 2.7.7.60
   2-C-methyl-D-erythritol 4-phosphate + CTP + H+ → 4-(cytidine 5'-diphospho)-2-C-methyl-D-erythritol + Diphosphate  (cytosol)
   Genes: ygbP [PA3633]

33. 4-(cytidine 5'-diphospho)-2-C-methyl-D-erythritol kinase, EC 2.7.1.148
   4-(cytidine 5'-diphospho)-2-C-methyl-D-erythritol + ATP → 2-phospho-4-(cytidine 5'-diphospho)-2-C-methyl-D-erythritol + ADP + H+  (cytosol)
   Genes: ipk [PA4669]

34. 2-C-methyl-D-erythritol 2,4-cyclodiphosphate synthase, EC 4.6.1.12
   2-phospho-4-(cytidine 5'-diphospho)-2-C-methyl-D-erythritol → 2-C-methyl-D-erythritol 2,4-cyclodiphosphate + CMP  (cytosol)
   Genes: ygbB [PA3627]

35. 3-methyl-2-oxobutanoate hydroxymethyltransferase, EC 2.1.2.11
   3-Methyl-2-oxobutanoate + H2O + 5,10-Methylenetetrahydrofolate → 2-Dehydropantoate + 5,6,7,8-Tetrahydrofolate  (cytosol)
   Genes: panB [PA4729]

36. 2-dehydropantoate 2-reductase, EC 1.1.1.169
   2-Dehydropantoate + H+ + NADPH → NADP+ + (R)-Pantoate  (cytosol)
   Genes: panE [PA4397]

37. NAD synthase (nh4), EC 6.3.1.5, 6.3.5.1
   ATP + Deamino-NAD+ + Ammonium → AMP + H+ + NAD+ + Diphosphate  (cytosol)
   Genes: nadE [PA4920]

38. nicotinamide-nucleotide adenylyltransferase, EC 2.7.7.1, 2.7.7.18
   ATP + H+ + NMN → NAD+ + Diphosphate  (cytosol)
   Genes: nadD [PA4006]

39. nicotinate-nucleotide diphosphorylase (carboxylating), EC 2.4.2.19
   2 H+ + 5-Phospho-alpha-D-ribose 1-diphosphate + Quinolinate → CO2 + Nicotinate D-ribonucleotide + Diphosphate  (cytosol)
   Genes: nadC [PA4524]

40. nicotinate-nucleotide-dimethylbenzimidazole phosphoribosyltransferase, EC 2.4.2.21
   5,6-Dimethylbenzimidazole + Nicotinate D-ribonucleotide → N1-(5-Phospho-alpha-D-ribosyl)-5,6-dimethylbenzimidazole + H+ + Nicotinate  (cytosol)
   Genes: cobU [PA1279]

41. 2-Octaprenylphenol hydroxylase
   2-Octaprenylphenol + 0.5 O2 → 2-Octaprenyl-6-hydroxyphenol  (cytosol)
   Genes: PA5236 or ubiB [PA5065]

42. R04988, EC 2.1.1.222
   2-Octaprenyl-6-hydroxyphenol + S-Adenosyl-L-methionine → 2-Octaprenyl-6-methoxyphenol + S-Adenosyl-L-homocysteine + H+  (cytosol)
   Genes: ubiG [PA3171]

43. 2-octaprenyl-6-methoxyphenol hydroxylase
   2-Octaprenyl-6-methoxyphenol + 0.5 O2 → 2-Octaprenyl-6-methoxy-1,4-benzoquinol  (cytosol)
   Genes: ubiH [PA5223]

44. 2-Octaprenyl-6-methoxy-benzoquinol methylase, EC 2.1.1.201
   2-Octaprenyl-6-methoxy-1,4-benzoquinol + S-Adenosyl-L-methionine → 2-Octaprenyl-3-methyl-6-methoxy- 1,4-benzoquinol + S-Adenosyl-L-homocysteine + H+  (cytosol)
   Genes: ubiE [PA5063]

45. 2-Octaprenyl-3-methyl-6-methoxy-1,4-benzoquinol hydroxylase
   2-Octaprenyl-3-methyl-6-methoxy- 1,4-benzoquinol + 0.5 O2 → 2-Octaprenyl-3-methyl-5-hydroxy-6-methoxy-1,4-benzoquinol  (cytosol)
   Genes: PA5221

46. 3-Dimethylubiquinonol 3-methyltransferase, EC 2.1.1.64
   2-Octaprenyl-3-methyl-5-hydroxy-6-methoxy-1,4-benzoquinol + S-Adenosyl-L-methionine → S-Adenosyl-L-homocysteine + H+ + Ubiquinol-8  (cytosol)
   Genes: ubiG [PA3171]

47. porphobilinogen synthase, EC 4.2.1.24
   2 5-Amino-4-oxopentanoate → 2 H2O + H+ + Porphobilinogen  (cytosol)
   Genes: hemB [PA5243]

48. hydroxymethylbilane synthase, EC 2.5.1.61, 4.3.1.8
   H2O + 4 Porphobilinogen → Hydroxymethylbilane + 4 Ammonium  (cytosol)
   Genes: hemC [PA5260]

49. uroporphyrinogen-III synthase, EC 4.2.1.75
   Hydroxymethylbilane → H2O + Uroporphyrinogen III  (cytosol)
   Genes: hemD [PA5259]

50. uroporphyrinogen methyltransferase, EC 2.1.1.107
   2 S-Adenosyl-L-methionine + Uroporphyrinogen III → 2 S-Adenosyl-L-homocysteine + H+ + dihydrosirohydrochlorin  (cytosol)
   Genes: PA0510 or cobA [PA1778] or PA5258 or cysG [PA2611]

51. sirohydrochlorin dehydrogenase (NAD), EC 1.3.1.76
   NAD+ + dihydrosirohydrochlorin → 2 H+ + NADH + sirohydrochlorin  (cytosol)
   Genes: cysG [PA2611]

52. sirohydrochlorin ferrochetalase, EC 4.99.1.4
   Fe2+ + sirohydrochlorin → 2 H+ + Siroheme  (cytosol)
   Genes: cysG [PA2611]

53. uroporphyrinogen decarboxylase (uroporphyrinogen III), EC 4.1.1.37
   4 H+ + Uroporphyrinogen III → 4 CO2 + Coproporphyrinogen III  (cytosol)
   Genes: hemE [PA5034]

54. coproporphyrinogen oxidase, EC 1.3.3.3
   Coproporphyrinogen III + 2 H+ + O2 → 2 CO2 + 2 H2O + Protoporphyrinogen IX  (cytosol)
   Genes: hemF [PA0024]

55. phosphopantothenate-cysteine ligase, EC 6.3.2.5
   D-4'-Phosphopantothenate + CTP + L-Cysteine → N-((R)-4-Phosphopantothenoyl)-L-cysteine + CMP + H+ + Diphosphate  (cytosol)
   Genes: coaC [PA5320]

56. phosphopantothenoylcysteine decarboxylase, EC 4.1.1.36
   N-((R)-4-Phosphopantothenoyl)-L-cysteine + H+ → CO2 + Pantetheine 4'-phosphate  (cytosol)
   Genes: coaC [PA5320]

57. pantetheine-phosphate adenylyltransferase, EC 2.7.7.3
   ATP + H+ + Pantetheine 4'-phosphate → Dephospho-CoA + Diphosphate  (cytosol)
   Genes: coaD [PA0363]

58. dephospho-CoA kinase, EC 2.7.1.24
   ATP + Dephospho-CoA → ADP + CoA + H+  (cytosol)
   Genes: coaE [PA4529]

59. pyridoxal kinase (Pyridoxamine), EC 2.7.1.35
   ATP + Pyridoxamine → ADP + H+ + Pyridoxamine 5'-phosphate  (cytosol)
   Genes: pdxY [PA5516]

60. pyridoxamine-phosphate oxidase, EC 1.4.3.5
   H2O + O2 + Pyridoxamine 5'-phosphate → Hydrogen peroxide + Ammonium + Pyridoxal 5'-phosphate  (cytosol)
   Genes: pdxH [PA1049]

61. alanine transaminase
   L-Alanine + Pyridoxal 5'-phosphate → Pyridoxamine 5'-phosphate + Pyruvate  (cytosol)
   Genes: glyA1 [PA5415] or glyA2 [PA2444] or glyA3 [PA4602]

62. pyridoxal kinase (Pyridoxal), EC 2.7.1.35
   ATP + Pyridoxal → ADP + 2 H+ + Pyridoxal 5'-phosphate  (cytosol)
   Genes: pdxY [PA5516]

63. FMN adenylyltransferase, EC 2.7.7.2
   ATP + flavin mononucleotide + H+ → FAD + Diphosphate  (cytosol)
   Genes: ribF [PA4561]

64. Pyridoxine 5-phosphate phosphatase, EC 3.1.3.74
   H2O + Pyridoxine 5'-phosphate → Phosphate + Pyridoxine  (cytosol)
   Genes: phoA [PA3296]

65. pyridoxal kinase (Pyridoxine), EC 2.7.1.35
   ATP + Pyridoxine → ADP + H+ + Pyridoxine 5'-phosphate  (cytosol)
   Genes: pdxY [PA5516]

66. riboflavin kinase, EC 2.7.1.26
   ATP + Riboflavin → ADP + flavin mononucleotide + H+  (cytosol)
   Genes: ribF [PA4561]

67. riboflavin synthase, EC 2.5.1.78, 2.5.1.9
   4-(1-D-Ribitylamino)-5-aminouracil + 3,4-dihydroxy-2-butanone 4-phosphate → 6,7-Dimethyl-8-(1-D-ribityl)lumazine + 2 H2O + Phosphate  (cytosol)
   Genes: ribE [PA4053]

68. riboflavin synthase, EC 2.5.1.9
   2 6,7-Dimethyl-8-(1-D-ribityl)lumazine → 4-(1-D-Ribitylamino)-5-aminouracil + Riboflavin  (cytosol)
   Genes: ribC [PA4055] and ribE [PA4053]

Genes: thrC, pcpS, pabC, pabB, glyA1, glyA2, glyA3, ribD, panD, nadB, cobO, ipk, hemF, folC, ispA, ubiG, coaE, panE, dxs, epd, hemH, ribF, hemA, PA4724, gltX, gshB, folE1, folE2, relA, ubiA, cyoE, hemC, thiD, phzD2, phzD1, ygbB, ygbP, panB, nadE, nadD, cobU, nadC, ispB, serC, ubiE, PA5221, ubiH, PA5236, ubiB, panC, phoA, pdxB, hemB, coaC, coaD, pdxH, pdxY, ribE, ribC, cysG, PA4400, thiE, PA0510, cobA, PA5258, hemD, hemE